Histidine metabolism in an organism or community that the file does not name
Subsystem of NbombycisCQ1 (maureencarey/paradigm), a genome-scale metabolic model of an organism or community that the file does not name. It holds 3 reactions and 2 genes.
The model file names no subsystems; reactions are grouped by the subsystem or pathway that their identifiers have in BiGG, VMH, KEGG or MetaCyc, so a group may be only a fragment of its pathway.

reaction | equation | compartment | EC | gene rule | PMID
IGPDH: Imidazoleglycerol-phosphate dehydratase | D-erythro-1-(Imidazol-4-yl)glycerol 3-phosphate => H2O + 3-(Imidazol-4-yl)-2-oxopropyl phosphate | cytosol | 4.2.1.19 | NBO_160g0001-t26_1-p1 | -
HISTP: Histidinol-phosphatase | H2O + L-Histidinol phosphate => L-Histidinol + Phosphate | cytosol | 3.1.3.15 | NBO_160g0001-t26_1-p1 | -
HISTD: Histidinol dehydrogenase | H2O + L-Histidinol + 2 Nicotinamide adenine dinucleotide => 3 H+ + L-Histidine + 2 Nicotinamide adenine dinucleotide - reduced | cytosol | 1.1.1.23 | NBO_160g0002-t26_1-p1 | -